Murein Biosynthesis in an organism or community that the file does not name
Subsystem of SRR9219885.asm1 (Gibbons-Lab/2021_microbiome_course_data), a genome-scale metabolic model of an organism or community that the file does not name. It holds 16 reactions and 20 genes.
The model file names no subsystems; reactions are grouped by the subsystem or pathway that their identifiers have in BiGG, VMH, KEGG or MetaCyc, so a group may be only a fragment of its pathway.

reaction | equation | compartment | EC | gene rule | PMID
N-Acetylneuraminate pyruvate-lyase | N-Acetyl-D-mannosamine + H2O + Phosphoenolpyruvate <=> N-Acetylneuraminate + Phosphate | cytosol | 2.5.1.56 | k141_58_23 | -
Murein polymerizing transglycosylase | 2 Undecaprenyl-diphospho-N-acetylmuramoyl-(N-acetylglucosamine)-L-ala-D-glu-meso-2,6-diaminopimeloyl-D-ala-D-ala [cytosol] => 2 H+ [cytosol] + Two linked disacharide pentapeptide murein units (uncrosslinked, middle of chain) [periplasm] + 2 Undecaprenyl diphosphate [cytosol] | several | - | k141_128_66 or k141_170_53 or k141_286_28 or k141_34_16 or (k141_128_66 and k141_254_77) or (k141_170_53 and k141_254_77) or (k141_254_77 and k141_34_16) or (k141_128_66 and k141_254_77 and k141_286_23) or (k141_170_53 and k141_254_77 and k141_286_23) or (k141_254_77 and k141_286_23 and k141_34_16) or (k141_254_77 and k141_286_23 and k141_97_15) | -
Murein crosslinking transpeptidase 1A:(A2pm->D-ala) (periplasm) | Two linked disacharide pentapeptide murein units (uncrosslinked, middle of chain) => D-Alanine + Two disacharide linked murein units, pentapeptide crosslinked tetrapeptide (A2pm->D-ala) (middle of chain) | periplasm | - | k141_170_53 or k141_277_6 or k141_286_28 or k141_34_16 or (k141_170_53 and k141_277_6 and k141_286_28) or (k141_277_6 and k141_286_28 and k141_34_16) | -
Murein D,D-carboxypeptidase (murein5px4p) (periplasm) | H2O + Two disacharide linked murein units, pentapeptide crosslinked tetrapeptide (A2pm->D-ala) (middle of chain) => D-Alanine + Two disacharide linked murein units, tetrapeptide corsslinked tetrapeptide (A2pm->D-ala) (middle of chain) | periplasm | 3.4.16.4 | k141_201_38 or k141_211_81 or k141_239_27 or k141_256_27 or k141_277_3 or k141_97_41 | -
Murein L,D-carboxypeptidase (murein5px4p) (periplasm) | H2O + Two disacharide linked murein units, pentapeptide crosslinked tetrapeptide (A2pm->D-ala) (middle of chain) => D-Alanyl-D-alanine + Two disacharide linked murein units, tripeptide crosslinked tetrapeptide (A2pm->D-ala) (middle of chain) | periplasm | 3.4.17.13 | k141_18_5 or k141_201_63 or k141_21_17 or k141_254_32 or k141_270_18 | -
Murein crosslinking transpeptidase 1B:(A2pm->A2pm) (periplasm) | Two linked disacharide pentapeptide murein units (uncrosslinked, middle of chain) => D-Alanyl-D-alanine + Two disacharide linked murein units, pentapeptide corsslinked tripeptide (A2pm->A2pm) (middle of chain) | periplasm | - | k141_170_53 or k141_21_17 or k141_270_18 or k141_277_6 or k141_34_16 | -
Murein L,D-carboxypeptidase (murein5px3p) (periplasm) | H2O + Two disacharide linked murein units, pentapeptide corsslinked tripeptide (A2pm->A2pm) (middle of chain) => D-Alanyl-D-alanine + Two disacharide linked murein units, tripeptide crosslinked tripeptide (A2pm->A2pm) (middle of chain) | periplasm | 3.4.17.13 | k141_18_5 or k141_201_63 or k141_21_17 or k141_254_32 or k141_270_18 | -
Murein D,D-carboxypeptidase (murein5p5p) (periplasm) | H2O + Two linked disacharide pentapeptide murein units (uncrosslinked, middle of chain) => D-Alanine + Two linked disacharide pentapeptide and tetrapeptide murein units (uncrosslinked, middle of chain) | periplasm | 3.4.16.4 | k141_201_38 or k141_211_81 or k141_239_27 or k141_256_27 or k141_277_3 or k141_97_41 | -
Murein D,D-carboxypeptidase (murein5p4p) (periplasm) | H2O + Two linked disacharide pentapeptide and tetrapeptide murein units (uncrosslinked, middle of chain) => D-Alanine + Two linked disacharide tetrapeptide murein units (uncrosslinked, middle of chain) | periplasm | 3.4.16.4 | k141_201_38 or k141_211_81 or k141_239_27 or k141_256_27 or k141_277_3 or k141_97_41 | -
Murein L,D-carboxypeptidase (murein4p4p) (periplasm) | H2O + Two linked disacharide tetrapeptide murein units (uncrosslinked, middle of chain) => D-Alanine + Two linked disacharide tetrapeptide and tripeptide murein units (uncrosslinked, middle of chain) | periplasm | 3.4.17.13 | k141_18_5 or k141_201_63 or k141_21_17 or k141_254_32 or k141_270_18 | -
Murein L,D-carboxypeptidase (murein4p3p) (periplasm) | H2O + Two linked disacharide tetrapeptide and tripeptide murein units (uncrosslinked, middle of chain) => D-Alanine + Two linked disacharide tripeptide murein units (uncrosslinked, middle of chain) | periplasm | 3.4.17.13 | k141_18_5 or k141_201_63 or k141_21_17 or k141_254_32 or k141_270_18 | -
Murein L,D-carboxypeptidase (murein5p5p) (periplasm) | H2O + Two linked disacharide pentapeptide murein units (uncrosslinked, middle of chain) => D-Alanyl-D-alanine + Two linked disacharide pentapeptide and tripeptide murein units (uncrosslinked, middle of chain) | periplasm | 3.4.17.13 | k141_18_5 or k141_201_63 or k141_21_17 or k141_254_32 or k141_270_18 | -
Murein D,D-carboxypeptidase (murein5p3p) (periplasm) | H2O + Two linked disacharide pentapeptide and tripeptide murein units (uncrosslinked, middle of chain) => D-Alanine + Two linked disacharide tetrapeptide and tripeptide murein units (uncrosslinked, middle of chain) | periplasm | 3.4.16.4 | k141_201_38 or k141_211_81 or k141_239_27 or k141_256_27 or k141_277_3 or k141_97_41 | -
Murein polymerizing transglycosylase 2 (three linked units) | Two linked disacharide pentapeptide murein units (uncrosslinked, middle of chain) [periplasm] + Undecaprenyl-diphospho-N-acetylmuramoyl-(N-acetylglucosamine)-L-ala-D-glu-meso-2,6-diaminopimeloyl-D-ala-D-ala [cytosol] => H+ [cytosol] + Three linked disacharide pentapeptide murein units (uncrosslinked, middle of chain) [periplasm] + Undecaprenyl diphosphate [cytosol] | several | - | k141_128_66 or k141_170_53 or k141_34_16 or (k141_128_66 and k141_254_77) or (k141_170_53 and k141_254_77) or (k141_254_77 and k141_34_16) or (k141_128_66 and k141_254_77 and k141_286_23) or (k141_170_53 and k141_254_77 and k141_286_23) or (k141_254_77 and k141_286_23 and k141_34_16) or (k141_254_77 and k141_286_23 and k141_97_15) | -
Murein crosslinking transpeptidase 1A:(A2pm->D-ala) (periplasm) | Three linked disacharide pentapeptide murein units (uncrosslinked, middle of chain) => 2 D-Alanine + Three disacharide linked murein units (pentapeptide crosslinked tetrapeptide (A2pm->D-ala) tetrapeptide corsslinked tetrapeptide (A2pm->D-ala)) (middle of chain) | periplasm | - | k141_170_53 or k141_277_6 or k141_286_28 or k141_34_16 or (k141_170_53 and k141_277_6 and k141_286_28) or (k141_277_6 and k141_286_28 and k141_34_16) | -
Murein D,D-carboxypeptidase (murein5px4px4p) (periplasm) | H2O + Three disacharide linked murein units (pentapeptide crosslinked tetrapeptide (A2pm->D-ala) tetrapeptide corsslinked tetrapeptide (A2pm->D-ala)) (middle of chain) => D-Alanine + Three disacharide linked murein units (tetrapeptide crosslinked tetrapeptide (A2pm->D-ala) & tetrapeptide corsslinked tetrapeptide (A2pm->D-ala)) (middle of chain) | periplasm | 3.4.16.4 | k141_201_38 or k141_211_81 or k141_239_27 or k141_256_27 or k141_277_3 or k141_97_41 | -

Genes: k141_58_23, k141_170_53, k141_277_6, k141_286_28, k141_34_16, k141_21_17, k141_270_18, k141_201_38, k141_211_81, k141_239_27, k141_256_27, k141_277_3, k141_97_41, k141_18_5, k141_201_63, k141_254_32, k141_128_66, k141_254_77, k141_286_23, k141_97_15